Cell Envelope Biosynthesis in Bifidobacterium coryneforme LMG18911
Subsystem of EMBL GEMs Bifidobacterium coryneforme LMG18911, a genome-scale metabolic model of Bifidobacterium coryneforme LMG18911. It holds 52 reactions and 27 genes.
The model file names no subsystems; reactions are grouped by the subsystem or pathway that their identifiers have in BiGG, VMH, KEGG or MetaCyc, so a group may be only a fragment of its pathway.

1. D-alanine-D-alanine ligase (reversible), EC 6.3.2.4
   2 D-Alanine + ATP ⇌ ADP + D-Alanyl-D-alanine + H+ + Phosphate  (cytosol)
   Genes: bcor_RS01200 or bcor_RS07060

2. UDP-N-acetylmuramoyl-L-alanyl-D-glutamyl-meso-2,6-diaminopimeloyl-D-alanyl-D-alanine synthetase, EC 6.3.2.10
   D-Alanyl-D-alanine + ATP + UDP-N-acetylmuramoyl-L-alanyl-D-gamma-glutamyl-meso-2,6-diaminopimelate → ADP + H+ + Phosphate + UDP-N-acetylmuramoyl-L-alanyl-D-glutamyl-meso-2,6-diaminopimeloyl-D-alanyl-D-alanine  (cytosol)
   Genes: WP_081870404.1

3. Phospho-N-acetylmuramoyl-pentapeptide-transferase (meso-2,6-diaminopimelate), EC 2.7.8.13
   Undecaprenyl phosphate + UDP-N-acetylmuramoyl-L-alanyl-D-glutamyl-meso-2,6-diaminopimeloyl-D-alanyl-D-alanine → Undecaprenyl-diphospho-N-acetylmuramoyl-L-alanyl-D-glutamyl-meso-2,6-diaminopimeloyl-D-alanyl-D-alanine + UMP  (cytosol)
   Genes: mraY

4. UDP-N-acetylglucosamine-N-acetylmuramyl-(pentapeptide)pyrophosphoryl-undecaprenol N-acetylglucosamine transferase, EC 2.4.1.227
   UDP-N-acetyl-D-glucosamine + Undecaprenyl-diphospho-N-acetylmuramoyl-L-alanyl-D-glutamyl-meso-2,6-diaminopimeloyl-D-alanyl-D-alanine → H+ + Undecaprenyl-diphospho-N-acetylmuramoyl-(N-acetylglucosamine)-L-ala-D-glu-meso-2,6-diaminopimeloyl-D-ala-D-ala + UDP  (cytosol)
   Genes: bcor_RS02210

5. PBP substrate translocator
   Undecaprenyl-diphospho-N-acetylmuramoyl-(N-acetylglucosamine)-L-ala-D-glu-meso-2,6-diaminopimeloyl-D-ala-D-ala [cytosol] ⇌ Undecaprenyl-diphospho-N-acetylmuramoyl-(N-acetylglucosamine)-L-ala-D-glu-meso-2,6-diaminopimeloyl-D-ala-D-ala [extracellular space]
   Genes: bcor_RS03080

6. Murein polymerizing transglycosylase 2 (three linked units)
   Two linked disacharide pentapeptide murein units (uncrosslinked, middle of chain) + Undecaprenyl-diphospho-N-acetylmuramoyl-(N-acetylglucosamine)-L-ala-D-glu-meso-2,6-diaminopimeloyl-D-ala-D-ala → H+ + Three linked disacharide pentapeptide murein units (uncrosslinked, middle of chain) + Undecaprenyl diphosphate  (extracellular space)
   Genes: bcor_RS01580

7. Murein crosslinking transpeptidase 1A:(A2pm->D-ala) (periplasm)
   Three linked disacharide pentapeptide murein units (uncrosslinked, middle of chain) → 2 D-Alanine + Three disacharide linked murein units (pentapeptide crosslinked tetrapeptide (A2pm->D-ala) tetrapeptide corsslinked tetrapeptide (A2pm->D-ala)) (middle of chain)  (extracellular space)
   Genes: bcor_RS01580

8. Murein polymerizing transglycosylase
   2 Undecaprenyl-diphospho-N-acetylmuramoyl-(N-acetylglucosamine)-L-ala-D-glu-meso-2,6-diaminopimeloyl-D-ala-D-ala → 2 H+ + Two linked disacharide pentapeptide murein units (uncrosslinked, middle of chain) + 2 Undecaprenyl diphosphate  (extracellular space)
   Genes: bcor_RS01580

9. Murein crosslinking transpeptidase 1A:(A2pm->D-ala) (periplasm)
   Two linked disacharide pentapeptide murein units (uncrosslinked, middle of chain) → D-Alanine + Two disacharide linked murein units, pentapeptide crosslinked tetrapeptide (A2pm->D-ala) (middle of chain)  (extracellular space)
   Genes: bcor_RS01580

10. Murein crosslinking transpeptidase 1B:(A2pm->A2pm) (periplasm)
   Two linked disacharide pentapeptide murein units (uncrosslinked, middle of chain) → D-Alanyl-D-alanine + Two disacharide linked murein units, pentapeptide corsslinked tripeptide (A2pm->A2pm) (middle of chain)  (extracellular space)
   Genes: bcor_RS01580

11. Fatty-acid-CoA thioesterase (decanoate), EC 3.1.2.2
   Decanoyl-CoA (n-C10:0CoA) + H2O → CoA + Decanoate (n-C10:0) + H+  (cytosol)
   Genes: bcor_RS05300

12. Fatty-acid-CoA thioesterase (hexadecanoate), EC 3.1.2.22
   H2O + Palmitoyl-CoA (n-C16:0CoA) → CoA + H+ + Hexadecanoate (n-C16:0)  (cytosol)
   Genes: bcor_RS05300

13. Acyl-[acyl-carrier-protein] synthetase  (n-C16:0), EC 6.2.1.20
   Acyl carrier protein + ATP + Hexadecanoate (n-C16:0) → AMP + Palmitoyl-ACP (n-C16:0ACP) + Diphosphate  (cytosol)

14. Fatty-acid-CoA thioesterase (hexanoate)
   H2O + Hexanoyl-CoA (n-C6:0CoA) → CoA + H+ + Hexanoate (n-C6:0)  (cytosol)
   Genes: bcor_RS05300

15. Fatty-acid-CoA thioesterase (octanoate)
   H2O + Octanoyl-CoA (n-C8:0CoA) → CoA + H+ + Octanoate (n-C8:0)  (cytosol)
   Genes: bcor_RS05300

16. Fatty-acid-CoA ligase (dodecanoate transport via vectoral Co-A coupling)
   ATP [cytosol] + CoA [cytosol] + Dodecanoate (n-C12:0) [periplasm] + H+ [periplasm] → AMP [cytosol] + Dodecanoyl-CoA (n-C12:0CoA) [cytosol] + H+ [cytosol] + Diphosphate [cytosol]

17. Fatty-acid-CoA ligase (tetradecanoate transport via vectoral Co-A coupling)
   ATP [cytosol] + CoA [cytosol] + H+ [periplasm] + Tetradecanoate (n-C14:0) [periplasm] → AMP [cytosol] + H+ [cytosol] + Diphosphate [cytosol] + Tetradecanoyl-CoA (n-C14:0CoA) [cytosol]

18. Fatty-acid-CoA thioesterase (tetradecanoate), EC 3.1.2.2
   H2O + Tetradecanoyl-CoA (n-C14:0CoA) → CoA + H+ + Tetradecanoate (n-C14:0)  (cytosol)
   Genes: bcor_RS05300

19. Fatty-acid-CoA ligase (tetradecenoate transport via vectoral Co-A coupling)
   ATP [cytosol] + CoA [cytosol] + H+ [periplasm] + Tetradecenoate (n-C14:1) [periplasm] → AMP [cytosol] + H+ [cytosol] + Diphosphate [cytosol] + Tetradecenoyl-CoA (n-C14:1CoA) [cytosol]

20. Fatty-acid-CoA thioesterase (tetradecenoate)
   H2O + Tetradecenoyl-CoA (n-C14:1CoA) → CoA + H+ + Tetradecenoate (n-C14:1)  (cytosol)
   Genes: bcor_RS05300

21. Acyl-[acyl-carrier-protein] synthetase  (n-C14:1), EC 6.2.1.20
   Acyl carrier protein + ATP + Tetradecenoate (n-C14:1) → AMP + Diphosphate + Cis-tetradec-7-enoyl-[acyl-carrier protein] (n-C14:1)  (cytosol)

22. Fatty-acid-CoA ligase (hexadecenoate transport via vectoral Co-A coupling)
   ATP [cytosol] + CoA [cytosol] + H+ [periplasm] + Hexadecenoate (n-C16:1) [periplasm] → AMP [cytosol] + H+ [cytosol] + Hexadecenoyl-CoA (n-C16:1CoA) [cytosol] + Diphosphate [cytosol]

23. Fatty-acid-CoA thioesterase (hexadecenoate)
   H2O + Hexadecenoyl-CoA (n-C16:1CoA) → CoA + H+ + Hexadecenoate (n-C16:1)  (cytosol)
   Genes: bcor_RS05300

24. Fatty-acid-CoA ligase (octadecenoate transport via vectoral Co-A coupling)
   ATP [cytosol] + CoA [cytosol] + H+ [periplasm] + Octadecenoate (n-C18:1) [periplasm] → AMP [cytosol] + H+ [cytosol] + Octadecenoyl-CoA (n-C18:1CoA) [cytosol] + Diphosphate [cytosol]

25. Fatty-acid-CoA thioesterase (octadecenoate)
   H2O + Octadecenoyl-CoA (n-C18:1CoA) → CoA + H+ + Octadecenoate (n-C18:1)  (cytosol)
   Genes: bcor_RS05300

26. Glucosamine-1-phosphate N-acetyltransferase, EC 2.3.1.157
   Acetyl-CoA + D-Glucosamine 1-phosphate → N-Acetyl-D-glucosamine 1-phosphate + CoA + H+  (cytosol)
   Genes: WP_081870322.1

27. UDP-N-acetylglucosamine diphosphorylase, EC 2.7.7.23
   N-Acetyl-D-glucosamine 1-phosphate + H+ + UTP → Diphosphate + UDP-N-acetyl-D-glucosamine  (cytosol)
   Genes: WP_081870322.1

28. UDP-N-acetylglucosamine 1-carboxyvinyltransferase, EC 2.5.1.7
   Phosphoenolpyruvate + UDP-N-acetyl-D-glucosamine → Phosphate + UDP-N-acetyl-3-O-(1-carboxyvinyl)-D-glucosamine  (cytosol)
   Genes: murA

29. UDP-N-acetylenolpyruvoylglucosamine reductase, EC 1.3.1.98
   H+ + NADPH + UDP-N-acetyl-3-O-(1-carboxyvinyl)-D-glucosamine → NADP+ + UDP-N-acetylmuramate  (cytosol)
   Genes: bcor_RS05905

30. UDP-N-acetylmuramoyl-L-alanine synthetase, EC 6.3.2.8
   L-Alanine + ATP + UDP-N-acetylmuramate → ADP + H+ + Phosphate + UDP-N-acetylmuramoyl-L-alanine  (cytosol)
   Genes: WP_051875779.1

31. UDP-N-acetylmuramoyl-L-alanyl-D-glutamate synthetase, EC 6.3.2.9
   ATP + D-Glutamate + UDP-N-acetylmuramoyl-L-alanine → ADP + H+ + Phosphate + UDP-N-acetylmuramoyl-L-alanyl-D-glutamate  (cytosol)
   Genes: murD

32. UDP-N-acetylmuramoyl-L-alanyl-D-glutamyl-meso-2,6-diaminopimelate synthetase, EC 6.3.2.13
   Meso-2,6-Diaminoheptanedioate + ATP + UDP-N-acetylmuramoyl-L-alanyl-D-glutamate → ADP + H+ + Phosphate + UDP-N-acetylmuramoyl-L-alanyl-D-gamma-glutamyl-meso-2,6-diaminopimelate  (cytosol)
   Genes: bcor_RS02290 or WP_051875822.1

33. Alpha-D-glucose cytidylyltransferase, EC 2.7.7.33
   CTP + D-Glucose 1-phosphate + H+ ⇌ Diphosphate + CDP-glucose  (cytosol)

34. CDP glucose 4 6 dehydratase, EC 4.2.1.45
   CDP-glucose → H2O + CDP-4-dehydro-6-deoxy-D-glucose  (cytosol)

35. CDP 4 dehydro 6 deoxyglucose reductase
   H+ + NADH + CDP-4-dehydro-6-deoxy-D-glucose → H2O + NAD+ + CDP-4-dehydro-3-6-dideoxy-D-glucose  (cytosol)

36. CDP abequose synthase
   H+ + NADH + CDP-4-dehydro-3-6-dideoxy-D-glucose → NAD+ + CDP-abequose  (cytosol)

37. Abequosyl transferase
   CDP-abequose + Undecaprenyl diphosphate galactose-rhamnose-mannose → CDP + H+ + Undecaprenyl diphosphate galactose-rhamnose-mannose-abequose  (cytosol)

38. O-antigen Acetyl-Transferase
   Acetyl-CoA + Undecaprenyl diphosphate galactose-rhamnose-mannose-abequose → CoA + Undecaprenyl diphosphate galactose-rhamnose-mannose-abequose-acetyl  (cytosol)

39. Glucose-1-phosphate thymidylyltransferase, EC 2.7.7.24
   DTTP + D-Glucose 1-phosphate + H+ → DTDPglucose + Diphosphate  (cytosol)
   Genes: rfbA or WP_051875763.1

40. DTDPglucose 4,6-dehydratase, EC 4.2.1.46
   DTDPglucose → DTDP-4-dehydro-6-deoxy-D-glucose + H2O  (cytosol)
   Genes: rfbB

41. DTDP-4-dehydrorhamnose 3,5-epimerase, EC 5.1.3.13
   DTDP-4-dehydro-6-deoxy-D-glucose → DTDP-4-dehydro-6-deoxy-L-mannose  (cytosol)

42. DTDP-4-dehydrorhamnose reductase, EC 1.1.1.133
   DTDP-4-dehydro-6-deoxy-L-mannose + H+ + NADPH → DTDP-L-rhamnose + NADP+  (cytosol)
   Genes: bcor_RS01005

43. Rhamnosyl transferase
   DTDP-L-rhamnose + Undecaprenyl diphosphate galactose → DTDP + H+ + Undecaprenyl diphosphate galactose-rhamnose  (cytosol)

44. Mannosyl transferase
   GDP-D-mannose + Undecaprenyl diphosphate galactose-rhamnose → GDP + H+ + Undecaprenyl diphosphate galactose-rhamnose-mannose  (cytosol)

45. UTP-glucose-1-phosphate uridylyltransferase (irreversible), EC 2.7.7.9
   D-Glucose 1-phosphate + H+ + UTP → Diphosphate + UDPglucose  (cytosol)
   Genes: bcor_RS03125

46. Glutamine-fructose-6-phosphate transaminase, EC 2.6.1.16
   D-Fructose 6-phosphate + L-Glutamine → D-Glucosamine 6-phosphate + L-Glutamate  (cytosol)
   Genes: glmS

47. Phosphoglucosamine mutase, EC 5.4.2.10
   D-Glucosamine 1-phosphate ⇌ D-Glucosamine 6-phosphate  (cytosol)
   Genes: pgm or glmM

48. Glutamate racemase, EC 5.1.1.3
   D-Glutamate ⇌ L-Glutamate  (cytosol)
   Genes: murI

49. Mannose-1-phosphate guanylyltransferase (GDP), EC 2.7.7.22
   GDP + H+ + D-Mannose 1-phosphate → GDP-D-mannose + Phosphate  (cytosol)
   Genes: bcor_RS01395

50. Myo-inositol 1-phosphatase, EC 3.1.3.25
   H2O + 1D-myo-Inositol 1-phosphate → Myo-Inositol + Phosphate  (cytosol)
   Genes: bcor_RS04650

51. Undecaprenyl-diphosphatase
   H2O + Undecaprenyl diphosphate → H+ + Phosphate + Undecaprenyl phosphate  (cytosol)
   Genes: bcor_RS03370

52. Undecaprenol-phosphate galactosephosphotransferase
   2 H+ + Undecaprenyl phosphate + UDPgalactose → UMP + Undecaprenyl diphosphate galactose  (cytosol)